Folate biosynthesis in an organism or community that the file does not name
Subsystem of SRR9275274.asm1 (Gibbons-Lab/2021_microbiome_course_data), a genome-scale metabolic model of an organism or community that the file does not name. It holds 6 reactions and 4 genes.
The model file names no subsystems; reactions are grouped by the subsystem or pathway that their identifiers have in BiGG, VMH, KEGG or MetaCyc, so a group may be only a fragment of its pathway.

reaction | equation | compartment | EC | gene rule | PMID
DACL | 4-aminobenzoate-glutamate + H2O + H+ ⇌ 4-Aminobenzoate + D-Glutamate | cytosol | - | - | -
DHPS: Dihydropteroate synthase | 2 Amino 4 hydroxy 6 hydroxymethyl 7 8 dihydropteridine + 4-Aminobenzoate → Dihydropteroate + H2O | cytosol | - | k141_19_17 | -
DHFOR: Dihydrofolate:NAD+ oxidoreductase | Folate + H+ + NADH → 7,8-Dihydrofolate + NAD+ | cytosol | 1.5.1.3 | k141_38_85 | -
DHNPA_1: Dihydroneopterin aldolase | Dihydroneopterin → 2 Amino 4 hydroxy 6 hydroxymethyl 7 8 dihydropteridine + Glycolaldehyde | cytosol | - | k141_15_12 or k141_84_21 | -
THFOR1: 5,6,7,8-Tetrahydrofolate:NAD+ oxidoreductase | Folate + 2 H+ + 2 NADH → 2 NAD+ + 5,6,7,8-Tetrahydrofolate | cytosol | 1.5.1.3 | k141_38_85 | -
THFOR2: 5,6,7,8-Tetrahydrofolate:NADP+ oxidoreductase | Folate + 2 H+ + 2 NADPH → 2 NADP+ + 5,6,7,8-Tetrahydrofolate | cytosol | 1.5.1.3 | k141_38_85 | -